miBC2022_Adlercreutzia_aquisgranensis_DSM108611-draft (thh32/MiMiC2): glycolysis II (from fructose 6-phosphate)
Organism: an organism or community that the file does not name
17 reactions and 7 genes.

- 2-Phospho-D-glycerate <-> H2O + Phosphoenolpyruvate in the cytosol. 2-phospho-D-glycerate hydro-lyase (phosphoenolpyruvate-forming) (EC 4.2.1.11), encoded by NODE_6_length_162933_cov_400.537518_43349_44638. KEGG R00658; MetaNetX MNXR97932.
- H+ + ADP + Phosphoenolpyruvate -> Pyruvate + ATP in the cytosol. ATP:pyruvate 2-O-phosphotransferase (EC 2.7.1.40), encoded by NODE_11_length_131624_cov_385.780763_93434_94798. KEGG R00200; MetaNetX MNXR103371.
- H+ + Phosphoenolpyruvate + GDP -> Pyruvate + GTP in the cytosol. GTP:pyruvate 2-O-phosphotransferase (EC 2.7.1.40), encoded by NODE_11_length_131624_cov_385.780763_93434_94798. KEGG R00430; MetaNetX MNXR100460.
- H+ + Phosphoenolpyruvate + CDP -> Pyruvate + CTP in the cytosol. CTP:pyruvate 2-O-phosphotransferase (EC 2.7.1.40), encoded by NODE_11_length_131624_cov_385.780763_93434_94798. KEGG R00572; MetaNetX MNXR103373.
- H+ + UDP + Phosphoenolpyruvate -> Pyruvate + UTP in the cytosol. UTP:pyruvate 2-O-phosphotransferase (EC 2.7.1.40), encoded by NODE_11_length_131624_cov_385.780763_93434_94798. KEGG R00659; MetaNetX MNXR103372.
- H+ + Phosphoenolpyruvate + IDP -> Pyruvate + ITP in the cytosol. ITP:pyruvate 2-O-phosphotransferase (EC 2.7.1.40), encoded by NODE_11_length_131624_cov_385.780763_93434_94798. KEGG R00724; MetaNetX MNXR103374.
- H+ + Phosphoenolpyruvate + dADP -> Pyruvate + dATP in the cytosol. dATP:pyruvate 2-O-phosphotransferase (EC 2.7.1.40), encoded by NODE_11_length_131624_cov_385.780763_93434_94798. KEGG R01138; MetaNetX MNXR97145.
- H+ + Phosphoenolpyruvate + dGDP -> Pyruvate + dGTP in the cytosol. dGTP:pyruvate 2-O-phosphotransferase (EC 2.7.1.40), encoded by NODE_11_length_131624_cov_385.780763_93434_94798. KEGG R01858; MetaNetX MNXR95613.
- H+ + Phosphoenolpyruvate + NDP -> Pyruvate + NTP in the cytosol. NTP:pyruvate O2-phosphotransferase (EC 2.7.1.40), encoded by NODE_11_length_131624_cov_385.780763_93434_94798. KEGG R02320; MetaNetX MNXR107441.
- H2O + D-fructose-1,6-bisphosphate -> Phosphate + D-fructose-6-phosphate in the cytosol. D-Fructose-1,6-bisphosphate 1-phosphohydrolase (EC 3.1.3.11), encoded by NODE_8_length_153514_cov_386.086205_29238_31130. KEGG R00762; MetaNetX MNXR106670.
- Glyceraldehyde3-phosphate <-> Glycerone-phosphate in the cytosol. D-glyceraldehyde-3-phosphate aldose-ketose-isomerase (EC 5.3.1.1), encoded by NODE_4_length_210001_cov_364.168847_4839_5591. KEGG R01015; MetaNetX MNXR104918.
- Phosphate + NAD + Glyceraldehyde3-phosphate <-> H+ + NADH + 1,3-Bisphospho-D-glycerate in the cytosol. D-Glyceraldehyde-3-phosphate:NAD+ oxidoreductase(phosphorylating) (EC 1.2.1.12), encoded by NODE_4_length_210001_cov_364.168847_2565_3554. KEGG R01061; MetaNetX MNXR100040.
- ATP + 3-Phosphoglycerate <-> ADP + 1,3-Bisphospho-D-glycerate in the cytosol. ATP:3-phospho-D-glycerate 1-phosphotransferase (EC 2.7.2.3), encoded by NODE_4_length_210001_cov_364.168847_3638_4807. KEGG R01512; MetaNetX MNXR102538.
- 2-Phospho-D-glycerate <-> 3-Phosphoglycerate in the cytosol. 2-Phospho-D-glycerate 2,3-phosphomutase (EC 5.4.2.12), encoded by NODE_4_length_210001_cov_364.168847_5745_7271. KEGG R01518; MetaNetX MNXR102547.
- 3-Phospho-D-erythronate <-> H2O + Phosphoenol-4-deoxy-3-tetrulosonate in the cytosol. 3-Phospho-D-erythronate hydro-lyase (EC 4.2.1.11), encoded by NODE_6_length_162933_cov_400.537518_43349_44638. KEGG R04206; MetaNetX MNXR108733.
- H2O + 1,6-di-O-phosphonato-beta-D-fructofuranose -> Phosphate + 6-O-phosphonato-beta-D-fructofuranose in the cytosol. beta-D-Fructose 1,6-bisphosphate 1-phosphohydrolase (EC 3.1.3.11), encoded by NODE_8_length_153514_cov_386.086205_29238_31130.
- H2O + 1,6-di-O-phosphonato-beta-D-fructofuranose -> Phosphate + D-fructose-6-phosphate in the cytosol. Fructose-bisphosphatase (EC 3.1.3.11), encoded by NODE_8_length_153514_cov_386.086205_29238_31130.